A KEGG organism pathway
Organism: Chlamydia trachomatis L2b/CV204 (Prokaryotes > Bacteria > Chlamydiota > Chlamydia)
The steps and any description are KEGG's general ones. This genome's genes are matched to them by orthology.

## Genes
* L2BCV204_00219: inner membrane transporter YjeM [K20265]
* L2BCV204_00770: bifunctional diaminohydroxyphosphoribosylaminopyrimidine deaminase/5-amino-6-(5-phosphoribosylamino)uracil reductase [K11752; EC 3.5.4.26, 1.1.1.193]
* L2BCV204_00199: oligopeptide ABC transporter substrate-binding protein OppA [K15580]
* L2BCV204_00200: oligopeptide transporter permease [K15581]
* L2BCV204_00201: oligopeptide ABC transporter permease OppC [K15582]
* L2BCV204_00203: dipeptide transporter ATP-binding subunit [K15583]
* L2BCV204_00202: oligopeptide transporter ATP-binding component [K10823]
* L2BCV204_00141: putative ABC transporter periplasmic-binding protein [K02035]
* L2BCV204_00174: putative ABC transporter periplasmic-binding protein [K02035]
* L2BCV204_00502: putative ABC transporter periplasmic-binding protein [K02035]
* L2BCV204_00501: microcin C ABC transporter permease YejB [K02033]
* L2BCV204_00500: microcin C ABC transporter permease [K02034]
* L2BCV204_00729: oligopeptide transporter ATP-binding component [K02031]
* L2BCV204_00728: dipeptide transporter ATP-binding subunit [K02032]
* L2BCV204_00256: putative inner membrane protein translocase component YidC [K03217]
* L2BCV204_00467: bifunctional preprotein translocase subunit SecD/SecF [K12257]
* L2BCV204_00326: preprotein translocase subunit SecE [K03073]
* L2BCV204_00363: preprotein translocase subunit SecG [K03075]
* L2BCV204_00536: preprotein translocase subunit SecY [K03076]
* L2BCV204_00785: preprotein translocase subunit YajC [K03210]
* L2BCV204_00740: preprotein translocase subunit SecA [K03070; EC 7.4.2.8]
* L2BCV204_00873: signal recognition particle-docking protein FtsY [K03110]
* L2BCV204_00027: signal recognition particle protein [K03106; EC 3.6.5.4]

This pathway is Quorum sensing - Chlamydia trachomatis L2b/CV204.
KEGG pathway ctrv02024
Class: Cellular Processes > Cellular community - prokaryotes
